Cardiolipin Biosynthesis CL(18:1(9Z)/18:2(9Z,12Z)/16:0/18:2(9Z,12Z)) (SMP0292227)

Organism: Mus musculus
Category: Metabolite Pathway / Metabolic

Description
Cardiolipin (CL) is an important component of the inner mitochondrial membrane where it constitutes about 20% of the total lipid composition. It is essential for the optimal function of numerous enzymes that are involved in mitochondrial energy metabolism (Wikipedia). Cardiolipin biosynthesis occurs mainly in the mitochondria, but there also exists an alternative synthesis route for CDP-diacylglycerol that takes place in the endoplasmic reticulum. This second route may supplement this pathway. All membrane-localized enzymes are coloured dark green in the image. First, dihydroxyacetone phosphate (or glycerone phosphate) from glycolysis is used by the cytosolic enzyme glycerol-3-phosphate dehydrogenase [NAD(+)] to synthesize sn-glycerol 3-phosphate. Second, the mitochondrial outer membrane enzyme glycerol-3-phosphate acyltransferase esterifies an acyl-group to the sn-1 position of sn-glycerol 3-phosphate to form 1-acyl-sn-glycerol 3-phosphate (lysophosphatidic acid or LPA). Third, the enzyme 1-acyl-sn-glycerol-3-phosphate acyltransferase converts LPA into phosphatidic acid (PA or 1,2-diacyl-sn-glycerol 3-phosphate) by esterifying an acyl-group to the sn-2 position of the glycerol backbone. PA is then transferred to the inner mitochondrial membrane to continue cardiolipin synthesis. Fourth, magnesium-dependent phosphatidate cytidylyltransferase catalyzes the conversion of PA into CDP-diacylglycerol. Fifth, CDP-diacylglycerol--glycerol-3-phosphate 3-phosphatidyltransferase synthesizes phosphatidylglycerophosphate (PGP). Sixth, phosphatidylglycerophosphatase and protein-tyrosine phosphatase dephosphorylates PGP to form phosphatidylglycerol (PG). Last, cardiolipin synthase catalyzes the synthesis of cardiolipin by transferring a phosphatidyl group from a second CDP-diacylglycerol to PG. It requires a divalent metal cation cofactor.

Proteins
Glycerol-3-phosphate dehydrogenase [NAD(+)], cytoplasmic (Gpd1, P13707); Glycerol-3-phosphate dehydrogenase [NAD(+)], cytoplasmic (Gpd1, Q5DTS5); 1-Acyl-sn-glycerol-3-phosphate acyltransferase epsilon (Agpat5, Q9D1E8); 1-acyl-sn-glycerol-3-phosphate acyltransferase epsilon (Agpat5, Q8CGN6); Phosphatidate cytidylyltransferase 2 (Cds2, Q99L43); Phosphatidate cytidylyltransferase 2 (Cds2, Q6NSU1); CDP-diacylglycerol--glycerol-3-phosphate 3-phosphatidyltransferase, mitochondrial (Pgs1, Q8BHF7); CDP-diacylglycerol--glycerol-3-phosphate 3-phosphatidyltransferase, mitochondrial (Pgs1, Q8R4R7); Phosphatidylglycerophosphatase and protein-tyrosine phosphatase 1 (Ptpmt1, Q66GT5); Phosphatidylglycerophosphatase and protein-tyrosine phosphatase 1 (Ptpmt1, Q9D622); Glycerol-3-phosphate acyltransferase; Cardiolipin synthase

Genes in the diagram
Gpam, Crls1

Metabolites
CDP-DG(16:0/18:2(9Z,12Z)); CDP-DG(18:1(9Z)/18:2(9Z,12Z)); Coenzyme A; Cytidine monophosphate; Cytidine triphosphate; Dihydroxyacetone phosphate; Glycerol 3-phosphate; Hydrogen Ion; Linoleoyl-CoA; LysoPA(18:1(9Z)/0:0); NAD; NADH; Oleoyl-CoA; PA(18:1(9Z)/18:2(9Z,12Z)); PG(16:0/16:0); PGP(18:1(9Z)/18:2(9Z,12Z)); Phosphate; Pyrophosphate; Water

Reactions among these elements
1. Dihydroxyacetone phosphate + NADH => Glycerol 3-phosphate + NAD; catalyst: Glycerol-3-phosphate dehydrogenase [NAD(+)], cytoplasmic (Gpd1)
2. Oleoyl-CoA + Glycerol 3-phosphate => Coenzyme A + LysoPA(18:1(9Z)/0:0); catalyst: Glycerol-3-phosphate acyltransferase (Gpam), glycerol-3-phosphate acyltransferase
3. LysoPA(18:1(9Z)/0:0) + Linoleoyl-CoA => PA(18:1(9Z)/18:2(9Z,12Z)) + Coenzyme A; catalyst: 1-Acyl-sn-glycerol-3-phosphate acyltransferase epsilon (Agpat5)
4. Cytidine triphosphate + PA(18:1(9Z)/18:2(9Z,12Z)) => Pyrophosphate + CDP-DG(18:1(9Z)/18:2(9Z,12Z)); catalyst: Phosphatidate cytidylyltransferase 2 (Cds2)
5. CDP-DG(18:1(9Z)/18:2(9Z,12Z)) + Glycerol 3-phosphate => PGP(18:1(9Z)/18:2(9Z,12Z)) + Cytidine monophosphate; catalyst: CDP-diacylglycerol--glycerol-3-phosphate 3-phosphatidyltransferase, mitochondrial (Pgs1)

References
PMID 3027100, PMID 3755721, PMID 3015943, PMID 1721057, PMID 16682971, PMID 16141072